Cardiolipin Biosynthesis CL(18:4(6Z,9Z,12Z,15Z)/16:0/20:3(11Z,14Z,17Z)/20:2(11Z,14Z)) (SMP0659698)

Organism: Rattus norvegicus
Category: Metabolite Pathway / Metabolic
Propagated by homology from SMP

Description
Cardiolipin (CL) is an important component of the inner mitochondrial membrane where it constitutes about 20% of the total lipid composition. It is essential for the optimal function of numerous enzymes that are involved in mitochondrial energy metabolism (Wikipedia). Cardiolipin biosynthesis occurs mainly in the mitochondria, but there also exists an alternative synthesis route for CDP-diacylglycerol that takes place in the endoplasmic reticulum. This second route may supplement this pathway. All membrane-localized enzymes are coloured dark green in the image. First, dihydroxyacetone phosphate (or glycerone phosphate) from glycolysis is used by the cytosolic enzyme glycerol-3-phosphate dehydrogenase [NAD(+)] to synthesize sn-glycerol 3-phosphate. Second, the mitochondrial outer membrane enzyme glycerol-3-phosphate acyltransferase esterifies an acyl-group to the sn-1 position of sn-glycerol 3-phosphate to form 1-acyl-sn-glycerol 3-phosphate (lysophosphatidic acid or LPA). Third, the enzyme 1-acyl-sn-glycerol-3-phosphate acyltransferase converts LPA into phosphatidic acid (PA or 1,2-diacyl-sn-glycerol 3-phosphate) by esterifying an acyl-group to the sn-2 position of the glycerol backbone. PA is then transferred to the inner mitochondrial membrane to continue cardiolipin synthesis. Fourth, magnesium-dependent phosphatidate cytidylyltransferase catalyzes the conversion of PA into CDP-diacylglycerol. Fifth, CDP-diacylglycerol--glycerol-3-phosphate 3-phosphatidyltransferase synthesizes phosphatidylglycerophosphate (PGP). Sixth, phosphatidylglycerophosphatase and protein-tyrosine phosphatase dephosphorylates PGP to form phosphatidylglycerol (PG). Last, cardiolipin synthase catalyzes the synthesis of cardiolipin by transferring a phosphatidyl group from a second CDP-diacylglycerol to PG. It requires a divalent metal cation cofactor.

References
PMID 15057822, PMID 22673903, PMID 15489334, PMID 15632090